Fatty acid synthesis in Enterococcus faecium E1972
Subsystem of AGORA2 Enterococcus faecium E1972, a genome-scale metabolic model of Enterococcus faecium E1972, version 2.01. It holds 101 reactions and 6 genes.

reaction | equation | compartment | EC | gene rule | PMID
3OAS2M3: 2-methylpropionyl-ACPmalonyl-[acyl-carrier-protein] C-acyltransferase (decarboxylating) | 2-methylpropionyl-ACP,isobutyryl-ACP + H+ + Malonyl-[acyl-carrier protein] => 4-methyl-3-oxo-pentanoyl-ACP + acyl carrier protein + CO2 | cytosol | 2.3.1.41 | OK9_RS13555 and OK9_RS13535 | -
3OAR4M5: 4-methyl-3-oxo-pentanoyl-ACPNADP+ oxidoreductase | 4-methyl-3-oxo-pentanoyl-ACP + H+ + NADPH <=> 4-methyl-3-hydroxy-pentanoyl-ACP + NADP+ | cytosol | 1.1.1.100 | OK9_RS13540 or OK9_RS17605 | -
3OAS3M4: 3-methylbutanoyl-ACPmalonyl-[acyl-carrier-protein] C-acyltransferase (decarboxylating) | 3-methylbutanoyl-ACP,isovaleryl-ACP + H+ + Malonyl-[acyl-carrier protein] => 5-methyl-3-oxo-hexanoyl-ACP + acyl carrier protein + CO2 | cytosol | 2.3.1.41 | OK9_RS13535 and OK9_RS13555 | -
3OAR5M6: 5-methyl-3-oxo-hexanoyl-ACPNADP+ oxidoreductase | 5-methyl-3-oxo-hexanoyl-ACP + H+ + NADPH <=> 5-methyl-3-hydroxy-hexanoyl-ACP + NADP+ | cytosol | 1.1.1.100 | OK9_RS17605 or OK9_RS13540 | -
3HAD5M6: 5-methyl-3-hydroxy-hexanoyl-ACP hydro-lyase | 5-methyl-3-hydroxy-hexanoyl-ACP => 5-methyl-trans-hex-2-enoyl-ACP + H2O | cytosol | 4.2.1.59 | - | -
EAR5M6x: 5-methyl-trans-hex-2-enoyl-ACPNAD+ oxidoreductase (A-specific) | 5-methyl-trans-hex-2-enoyl-ACP + H+ + NADH => 5-methyl-hexanoyl-ACP + NAD+ | cytosol | 1.3.1.9 | OK9_RS11905 | -
3OAS5M6: 5-methyl-hexanoyl-ACPmalonyl-[acyl-carrier-protein] C-acyltransferase (decarboxylating) | 5-methyl-hexanoyl-ACP + H+ + Malonyl-[acyl-carrier protein] => 7-methyl-3-oxo-octanoyl-ACP + acyl carrier protein + CO2 | cytosol | 2.3.1.41 | OK9_RS13535 and OK9_RS13555 | -
3OAR7M8: 7-methyl-3-oxo-octanoyl-ACPNADP+ oxidoreductase | 7-methyl-3-oxo-octanoyl-ACP + H+ + NADPH <=> 7-methyl-3-hydroxy-octanoyl-ACP + NADP+ | cytosol | 1.1.1.100 | OK9_RS13540 or OK9_RS17605 | -
3HAD7M8: 7-methyl-3-hydroxy-octanoyl-ACP hydro-lyase | 7-methyl-3-hydroxy-octanoyl-ACP => 7-methyl-trans-oct-2-enoyl-ACP + H2O | cytosol | 4.2.1.59 | - | -
EAR7M8x: 7-methyl-trans-oct-2-enoyl-ACPNAD+ oxidoreductase (A-specific) | 7-methyl-trans-oct-2-enoyl-ACP + H+ + NADH => 7-methyl-octanoyl-ACP + NAD+ | cytosol | 1.3.1.9 | OK9_RS11905 | -
3OAS7M8: 7-methyl-octanoyl-ACPmalonyl-[acyl-carrier-protein] C-acyltransferase (decarboxylating) | 7-methyl-octanoyl-ACP + H+ + Malonyl-[acyl-carrier protein] => 9-methyl-3-oxo-decanoyl-ACP + acyl carrier protein + CO2 | cytosol | 2.3.1.41 | OK9_RS13555 and OK9_RS13535 | -
3OAR9M10: 9-methyl-3-oxo-decanoyl-ACPNADP+ oxidoreductase | 9-methyl-3-oxo-decanoyl-ACP + H+ + NADPH <=> 9-methyl-3-hydroxy-decanoyl-ACP + NADP+ | cytosol | 1.1.1.100 | OK9_RS13540 or OK9_RS17605 | -
3HAD9M10: 9-methyl-3-hydroxy-decanoyl-ACP hydro-lyase | 9-methyl-3-hydroxy-decanoyl-ACP => 9-methyl-trans-dec-2-enoyl-ACP + H2O | cytosol | 4.2.1.59 | - | -
EAR9M10x: 9-methyl-trans-dec-2-enoyl-ACPNAD+ oxidoreductase (A-specific) | 9-methyl-trans-dec-2-enoyl-ACP + H+ + NADH => 9-methyl-decanoyl-ACP + NAD+ | cytosol | 1.3.1.9 | OK9_RS11905 | -
3OAS9M10: 9-methyl-decanoyl-ACPmalonyl-[acyl-carrier-protein] C-acyltransferase (decarboxylating) | 9-methyl-decanoyl-ACP + H+ + Malonyl-[acyl-carrier protein] => 11-methyl-3-oxo-dodecanoyl-ACP + acyl carrier protein + CO2 | cytosol | 2.3.1.41 | OK9_RS13535 and OK9_RS13555 | -
3OAR11M12: 11-methyl-3-oxo-dodecanoyl-ACPNADP+ oxidoreductase | 11-methyl-3-oxo-dodecanoyl-ACP + H+ + NADPH <=> 11-methyl-3-hydroxy-dodecanoyl-ACP + NADP+ | cytosol | 1.1.1.100 | OK9_RS13540 or OK9_RS17605 | -
3HAD11M12: 11-methyl-3-hydroxy-dodecanoyl-ACP hydro-lyase | 11-methyl-3-hydroxy-dodecanoyl-ACP => 11-methyl-trans-dodec-2-enoyl-ACP + H2O | cytosol | 4.2.1.59 | - | -
EAR11M12x: 11-methyl-trans-dodec-2-enoyl-ACPNAD+ oxidoreductase (A-specific) | 11-methyl-trans-dodec-2-enoyl-ACP + H+ + NADH => 11-methyl-dodecanoyl-ACP + NAD+ | cytosol | 1.3.1.9 | OK9_RS11905 | -
3OAS11M12: 11-methyl-dodecanoyl-ACPmalonyl-[acyl-carrier-protein] C-acyltransferase (decarboxylating) | 11-methyl-dodecanoyl-ACP + H+ + Malonyl-[acyl-carrier protein] => 13-methyl-3-oxo-tetra-decanoyl-ACP + acyl carrier protein + CO2 | cytosol | 2.3.1.41 | OK9_RS13535 and OK9_RS13555 | -
3OAR13M14: 13-methyl-3-oxo-tetra-decanoyl-ACPNADP+ oxidoreductase | 13-methyl-3-oxo-tetra-decanoyl-ACP + H+ + NADPH <=> 13-methyl-3-hydroxy-tetra-decanoyl-ACP + NADP+ | cytosol | 1.1.1.100 | OK9_RS17605 or OK9_RS13540 | -
3HAD13M14: 13-methyl-3-hydroxy-tetra-decanoyl-ACP hydro-lyase | 13-methyl-3-hydroxy-tetra-decanoyl-ACP => 13-methyl-trans-tetra-dec-2-enoyl-ACP + H2O | cytosol | 4.2.1.59 | - | -
EAR13M14x: 13-methyl-trans-tetra-dec-2-enoyl-ACPNAD+ oxidoreductase (A-specific) | 13-methyl-trans-tetra-dec-2-enoyl-ACP + H+ + NADH => 13-methyl-tetra-decanoyl-ACP + NAD+ | cytosol | 1.3.1.9 | OK9_RS11905 | -
3OAS13M14: 13-methyl-tetra-decanoyl-ACPmalonyl-[acyl-carrier-protein] C-acyltransferase (decarboxylating) | 13-methyl-tetra-decanoyl-ACP + H+ + Malonyl-[acyl-carrier protein] => 15-methyl-3-oxo-hexa-decanoyl-ACP + acyl carrier protein + CO2 | cytosol | 2.3.1.41 | OK9_RS13535 and OK9_RS13555 | -
3OAR15M16: 15-methyl-3-oxo-hexa-decanoyl-ACPNADP+ oxidoreductase | 15-methyl-3-oxo-hexa-decanoyl-ACP + H+ + NADPH <=> 15-methyl-3-hydroxy-hexa-decanoyl-ACP + NADP+ | cytosol | 1.1.1.100 | OK9_RS17605 or OK9_RS13540 | -
3HAD15M16: 15-methyl-3-hydroxy-hexa-decanoyl-ACP hydro-lyase | 15-methyl-3-hydroxy-hexa-decanoyl-ACP => 15-methyl-trans-hexa-dec-2-enoyl-ACP + H2O | cytosol | 4.2.1.59 | - | -
EAR15M16x: 15-methyl-trans-hexa-dec-2-enoyl-ACPNAD+ oxidoreductase (A-specific) | 15-methyl-trans-hexa-dec-2-enoyl-ACP + H+ + NADH => 15-methyl-hexa-decanoyl-ACP + NAD+ | cytosol | 1.3.1.9 | OK9_RS11905 | -
3OAS4M3O6: 4-methyl-3-oxo-hexanoyl-ACPmalonyl-[acyl-carrier-protein] C-acyltransferase (decarboxylating) | 2-methylbutanoyl-ACP,2-methylbutyryl-ACP + H+ + Malonyl-[acyl-carrier protein] => 4-methyl-3-oxo-hexanoyl-ACP + acyl carrier protein + CO2 | cytosol | 2.3.1.41 | OK9_RS13535 and OK9_RS13555 | -
3OAR4M6: 4-methyl-3-oxo-hexanoyl-ACPNADP+ oxidoreductase | 4-methyl-3-oxo-hexanoyl-ACP + H+ + NADPH <=> 4-methyl-3-hydroxy-hexanoyl-ACP + NADP+ | cytosol | 1.1.1.100 | OK9_RS17605 or OK9_RS13540 | -
3HAD4M6: 4-methyl-3-hydroxy-hexanoyl-ACP hydro-lyase | 4-methyl-3-hydroxy-hexanoyl-ACP => 4-methyl-trans-hex-2-enoyl-ACP + H2O | cytosol | 4.2.1.59 | - | -
EAR4M6x: 4-methyl-trans-hex-2-enoyl-ACPNAD+ oxidoreductase (A-specific) | 4-methyl-trans-hex-2-enoyl-ACP + H+ + NADH => 4-methyl-hexanoyl-ACP + NAD+ | cytosol | 1.3.1.9 | OK9_RS11905 | -
3OAS4M6: 4-methyl-hexanoyl-ACPmalonyl-[acyl-carrier-protein] C-acyltransferase (decarboxylating) | 4-methyl-hexanoyl-ACP + H+ + Malonyl-[acyl-carrier protein] => 6-methyl-3-oxo-octanoyl-ACP + acyl carrier protein + CO2 | cytosol | 2.3.1.41 | OK9_RS13535 and OK9_RS13555 | -
3OAR6M8: 6-methyl-3-oxo-octanoyl-ACPNADP+ oxidoreductase | 6-methyl-3-oxo-octanoyl-ACP + H+ + NADPH <=> 6-methyl-3-hydroxy-octanoyl-ACP + NADP+ | cytosol | 1.1.1.100 | OK9_RS17605 or OK9_RS13540 | -
3HAD6M8: 6-methyl-3-hydroxy-octanoyl-ACP hydro-lyase | 6-methyl-3-hydroxy-octanoyl-ACP => 6-methyl-trans-oct-2-enoyl-ACP + H2O | cytosol | 4.2.1.59 | - | -
EAR6M8x: 6-methyl-trans-oct-2-enoyl-ACPNAD+ oxidoreductase (A-specific) | 6-methyl-trans-oct-2-enoyl-ACP + H+ + NADH => 6-methyl-octanoyl-ACP + NAD+ | cytosol | 1.3.1.9 | OK9_RS11905 | -
3OAS6M8: 6-methyl-octanoyl-ACPmalonyl-[acyl-carrier-protein] C-acyltransferase (decarboxylating) | 6-methyl-octanoyl-ACP + H+ + Malonyl-[acyl-carrier protein] => 8-methyl-3-oxo-decanoyl-ACP + acyl carrier protein + CO2 | cytosol | 2.3.1.41 | OK9_RS13555 and OK9_RS13535 | -
3OAR8M10: 8-methyl-3-oxo-decanoyl-ACPNADP+ oxidoreductase | 8-methyl-3-oxo-decanoyl-ACP + H+ + NADPH <=> 8-methyl-3-hydroxy-decanoyl-ACP + NADP+ | cytosol | 1.1.1.100 | OK9_RS13540 or OK9_RS17605 | -
3HAD8M10: 8-methyl-3-hydroxy-decanoyl-ACP hydro-lyase | 8-methyl-3-hydroxy-decanoyl-ACP => 8-methyl-trans-dec-2-enoyl-ACP + H2O | cytosol | 4.2.1.59 | - | -
EAR8M10x: 8-methyl-trans-dec-2-enoyl-ACPNAD+ oxidoreductase (A-specific) | 8-methyl-trans-dec-2-enoyl-ACP + H+ + NADH => 8-methyl-decanoyl-ACP + NAD+ | cytosol | 1.3.1.9 | OK9_RS11905 | -
3OAS8M10: 8-methyl-decanoyl-ACPmalonyl-[acyl-carrier-protein] C-acyltransferase (decarboxylating) | 8-methyl-decanoyl-ACP + H+ + Malonyl-[acyl-carrier protein] => 10-methyl-3-oxo-dodecanoyl-ACP + acyl carrier protein + CO2 | cytosol | 2.3.1.41 | OK9_RS13555 and OK9_RS13535 | -
3OAR10M12: 10-methyl-3-oxo-dodecanoyl-ACPNADP+ oxidoreductase | 10-methyl-3-oxo-dodecanoyl-ACP + H+ + NADPH <=> 10-methyl-3-hydroxy-dodecanoyl-ACP + NADP+ | cytosol | 1.1.1.100 | OK9_RS17605 or OK9_RS13540 | -
3HAD10M12: 10-methyl-3-hydroxy-dodecanoyl-ACP hydro-lyase | 10-methyl-3-hydroxy-dodecanoyl-ACP => 10-methyl-trans-dodec-2-enoyl-ACP + H2O | cytosol | 4.2.1.59 | - | -
EAR10M12x: 10-methyl-trans-dodec-2-enoyl-ACPNAD+ oxidoreductase (A-specific) | 10-methyl-trans-dodec-2-enoyl-ACP + H+ + NADH => 10-methyl-dodecanoyl-ACP + NAD+ | cytosol | 1.3.1.9 | OK9_RS11905 | -
3OAS10M12: 10-methyl-dodecanoyl-ACPmalonyl-[acyl-carrier-protein] C-acyltransferase (decarboxylating) | 10-methyl-dodecanoyl-ACP + H+ + Malonyl-[acyl-carrier protein] => 12-methyl-3-oxo-tetra-decanoyl-ACP + acyl carrier protein + CO2 | cytosol | 2.3.1.41 | OK9_RS13555 and OK9_RS13535 | -
3OAR12M14: 12-methyl-3-oxo-tetra-decanoyl-ACPNADP+ oxidoreductase | 12-methyl-3-oxo-tetra-decanoyl-ACP + H+ + NADPH <=> 12-methyl-3-hydroxy-tetra-decanoyl-ACP + NADP+ | cytosol | 1.1.1.100 | OK9_RS17605 or OK9_RS13540 | -
3HAD12M14: 12-methyl-3-hydroxy-tetra-decanoyl-ACP hydro-lyase | 12-methyl-3-hydroxy-tetra-decanoyl-ACP => 12-methyl-trans-tetra-dec-2-enoyl-ACP + H2O | cytosol | 4.2.1.59 | - | -
EAR12M14x: 12-methyl-trans-tetra-dec-2-enoyl-ACPNAD+ oxidoreductase (A-specific) | 12-methyl-trans-tetra-dec-2-enoyl-ACP + H+ + NADH => 12-methyl-tetra-decanoyl-ACP + NAD+ | cytosol | 1.3.1.9 | OK9_RS11905 | -
3OAS12M14: 12-methyl-tetra-decanoyl-ACPmalonyl-[acyl-carrier-protein] C-acyltransferase (decarboxylating) | 12-methyl-tetra-decanoyl-ACP + H+ + Malonyl-[acyl-carrier protein] => 14-methyl-3-oxo-hexa-decanoyl-ACP + acyl carrier protein + CO2 | cytosol | 2.3.1.41 | OK9_RS13535 and OK9_RS13555 | -
3OAR14M16: 14-methyl-3-oxo-hexa-decanoyl-ACPNADP+ oxidoreductase | 14-methyl-3-oxo-hexa-decanoyl-ACP + H+ + NADPH <=> 14-methyl-3-hydroxy-hexa-decanoyl-ACP + NADP+ | cytosol | 1.1.1.100 | OK9_RS17605 or OK9_RS13540 | -
3HAD14M16: 14-methyl-3-hydroxy-hexa-decanoyl-ACP hydro-lyase | 14-methyl-3-hydroxy-hexa-decanoyl-ACP => 14-methyl-trans-hexa-dec-2-enoyl-ACP + H2O | cytosol | 4.2.1.59 | - | -
EAR14M16x: 14-methyl-trans-hexa-dec-2-enoyl-ACPNAD+ oxidoreductase (A-specific) | 14-methyl-trans-hexa-dec-2-enoyl-ACP + H+ + NADH => 14-methyl-hexa-decanoyl-ACP + NAD+ | cytosol | 1.3.1.9 | OK9_RS11905 | -
EAR100x: enoyl-[acyl-carrier-protein] reductase (NADH) (n-C10:0) | H+ + NADH + trans-Dec-2-enoyl-[acyl-carrier protein] => Decanoyl-ACP (n-C10:0ACP) + NAD+ | cytosol | 1.3.1.9 | OK9_RS11905 | -
3OAS120: 3-oxoacyl-[acyl-carrier-protein] synthase (n-C12:0) | Decanoyl-ACP (n-C10:0ACP) + H+ + Malonyl-[acyl-carrier protein] => 3-Oxododecanoyl-[acyl-carrier protein] + acyl carrier protein + CO2 | cytosol | 2.3.1.41 | OK9_RS13535 and OK9_RS13555 | -
3OAR120: 3-oxoacyl-[acyl-carrier-protein] reductase (n-C12:0) | 3-Oxododecanoyl-[acyl-carrier protein] + H+ + NADPH <=> (R)-3-Hydroxydodecanoyl-[acyl-carrier protein] + NADP+ | cytosol | 1.1.1.100 | OK9_RS13540 or OK9_RS17605 | -
EAR10M11x: 10-methyl-trans-undec-2-enoyl-ACPNAD+ oxidoreductase (A-specific) | 10-methyl-trans-undec-2-enoyl-ACP + H+ + NADH => 10-methyl-undecanoyl-ACP + NAD+ | cytosol | 1.3.1.9 | OK9_RS11905 | -
3OAS10M11: 10-methyl-undecanoyl-ACPmalonyl-[acyl-carrier-protein] C-acyltransferase (decarboxylating) | 10-methyl-undecanoyl-ACP + H+ + Malonyl-[acyl-carrier protein] => 12-methyl-3-oxo-tridecanoyl-ACP + acyl carrier protein + CO2 | cytosol | 2.3.1.41 | OK9_RS13555 and OK9_RS13535 | -
3OAR12M13: 12-methyl-3-oxo-tridecanoyl-ACPNADP+ oxidoreductase | 12-methyl-3-oxo-tridecanoyl-ACP + H+ + NADPH <=> 12-methyl-3-hydroxy-tridecanoyl-ACP + NADP+ | cytosol | 1.1.1.100 | OK9_RS17605 or OK9_RS13540 | -
EAR120x: enoyl-[acyl-carrier-protein] reductase (NADH) (n-C12:0) | H+ + NADH + trans-Dodec-2-enoyl-[acyl-carrier protein] => Dodecanoyl-ACP (n-C12:0ACP) + NAD+ | cytosol | 1.3.1.9 | OK9_RS11905 | -
3OAS140: 3-oxoacyl-[acyl-carrier-protein] synthase (n-C14:0) | Dodecanoyl-ACP (n-C12:0ACP) + H+ + Malonyl-[acyl-carrier protein] => 3-Oxotetradecanoyl-[acyl-carrier protein] + acyl carrier protein + CO2 | cytosol | 2.3.1.41 | OK9_RS13555 and OK9_RS13535 | -
3OAR140: 3-oxoacyl-[acyl-carrier-protein] reductase (n-C14:0) | 3-Oxotetradecanoyl-[acyl-carrier protein] + H+ + NADPH <=> (R)-3-Hydroxytetradecanoyl-[acyl-carrier protein] + NADP+ | cytosol | 1.1.1.100 | OK9_RS13540 or OK9_RS17605 | -
EAR12M13x: 12-methyl-trans-tridec-2-enoyl-ACPNAD+ oxidoreductase (A-specific) | 12-methyl-trans-tridec-2-enoyl-ACP + H+ + NADH => 12-methyl-tridecanoyl-ACP + NAD+ | cytosol | 1.3.1.9 | OK9_RS11905 | -
3OAS12M13: 12-methyl-tridecanoyl-ACPmalonyl-[acyl-carrier-protein] C-acyltransferase (decarboxylating) | 12-methyl-tridecanoyl-ACP + H+ + Malonyl-[acyl-carrier protein] => 14-methyl-3-oxo-pentadecanoyl-ACP + acyl carrier protein + CO2 | cytosol | 2.3.1.41 | OK9_RS13555 and OK9_RS13535 | -
3OAR14M15: 14-methyl-3-oxo-pentadecanoyl-ACPNADP+ oxidoreductase | 14-methyl-3-oxo-pentadecanoyl-ACP + H+ + NADPH <=> 14-methyl-3-hydroxy-pentadecanoyl-ACP + NADP+ | cytosol | 1.1.1.100 | OK9_RS17605 or OK9_RS13540 | -
EAR140x: enoyl-[acyl-carrier-protein] reductase (NADH) (n-C14:0) | H+ + NADH + trans-Tetradec-2-enoyl-[acyl-carrier protein] => Myristoyl-ACP (n-C14:0ACP) + NAD+ | cytosol | 1.3.1.9 | OK9_RS11905 | -
3OAS160: 3-oxoacyl-[acyl-carrier-protein] synthase (n-C16:0) | H+ + Malonyl-[acyl-carrier protein] + Myristoyl-ACP (n-C14:0ACP) => 3-Oxohexadecanoyl-[acyl-carrier protein] + acyl carrier protein + CO2 | cytosol | 2.3.1.41 | OK9_RS13535 and OK9_RS13555 | -
3OAR160: 3-oxoacyl-[acyl-carrier-protein] reductase (n-C16:0) | 3-Oxohexadecanoyl-[acyl-carrier protein] + H+ + NADPH <=> R-3-hydroxypalmitoyl-[acyl-carrier protein] + NADP+ | cytosol | 1.1.1.100 | OK9_RS17605 or OK9_RS13540 | -
EAR14M15x: 14-methyl-trans-pentadec-2-enoyl-ACPNAD+ oxidoreductase (A-specific) | 14-methyl-trans-pentadec-2-enoyl-ACP + H+ + NADH => 14-methyl-pentadecanoyl-ACP + NAD+ | cytosol | 1.3.1.9 | OK9_RS11905 | -
EAR160x: enoyl-[acyl-carrier-protein] reductase (NADH) (n-C16:0) | H+ + NADH + trans-Hexadec-2-enoyl-[acyl-carrier protein] => NAD+ + Palmitoyl-ACP (n-C16:0ACP) | cytosol | 1.3.1.9 | OK9_RS11905 | -
3OAS180: 3-oxoacyl-[acyl-carrier-protein] synthase (n-C18:0) | H+ + Malonyl-[acyl-carrier protein] + Palmitoyl-ACP (n-C16:0ACP) => 3-Oxooctadecanoyl-[acyl-carrier protein] + acyl carrier protein + CO2 | cytosol | 2.3.1.41 | OK9_RS13555 and OK9_RS13535 | -
3OAR180: 3-oxoacyl-[acyl-carrier-protein] reductase (n-C18:0) | 3-Oxooctadecanoyl-[acyl-carrier protein] + H+ + NADPH <=> (R)-3-Hydroxyoctadecanoyl-[acyl-carrier protein] + NADP+ | cytosol | 1.1.1.100 | OK9_RS13540 or OK9_RS17605 | -
EAR180x: enoyl-[acyl-carrier-protein] reductase (NADH) (n-C18:0) | H+ + NADH + trans-octadec-2-enoyl-[acyl-carrier protein] => NAD+ + Octadecanoyl-ACP (n-C18:0ACP) | cytosol | 1.3.1.9 | OK9_RS11905 | -
EAR40x: enoyl-[acyl-carrier-protein] reductase (NADH) (n-C4:0) | But-2-enoyl-[acyl-carrier protein] + H+ + NADH => Butyryl-ACP (n-C4:0ACP) + NAD+ | cytosol | 1.3.1.9 | OK9_RS11905 | -
3OAS60: 3-oxoacyl-[acyl-carrier-protein] synthase (n-C6:0) | Butyryl-ACP (n-C4:0ACP) + H+ + Malonyl-[acyl-carrier protein] => 3-Oxohexanoyl-[acyl-carrier protein] + acyl carrier protein + CO2 | cytosol | 2.3.1.41 | OK9_RS13555 and OK9_RS13535 | -
3OAR60: 3-oxoacyl-[acyl-carrier-protein] reductase (n-C6:0) | 3-Oxohexanoyl-[acyl-carrier protein] + H+ + NADPH <=> (R)-3-Hydroxyhexanoyl-[acyl-carrier protein] + NADP+ | cytosol | 1.1.1.100 | OK9_RS13540 or OK9_RS17605 | -
EAR4M5x: 4-methyl-trans-pent-2-enoyl-ACPNAD+ oxidoreductase (A-specific) | 4-methyl-trans-pent-2-enoyl-ACP + H+ + NADH => 4-methyl-pentanoyl-ACP + NAD+ | cytosol | 1.3.1.9 | OK9_RS11905 | -
3OAS4M5: 4-methyl-pentanoyl-ACPmalonyl-[acyl-carrier-protein] C-acyltransferase (decarboxylating) | 4-methyl-pentanoyl-ACP + H+ + Malonyl-[acyl-carrier protein] => 6-methyl-3-oxo-heptanoyl-ACP + acyl carrier protein + CO2 | cytosol | 2.3.1.41 | OK9_RS13555 and OK9_RS13535 | -
3OAR6M7: 6-methyl-3-oxo-heptanoyl-ACPNADP+ oxidoreductase | 6-methyl-3-oxo-heptanoyl-ACP + H+ + NADPH <=> 6-methyl-3-hydroxy-heptanoyl-ACP + NADP+ | cytosol | 1.1.1.100 | OK9_RS17605 or OK9_RS13540 | -
EAR60x: enoyl-[acyl-carrier-protein] reductase (NADH) (n-C6:0) | H+ + NADH + trans-Hex-2-enoyl-[acyl-carrier protein] => Hexanoyl-ACP (n-C6:0ACP) + NAD+ | cytosol | 1.3.1.9 | OK9_RS11905 | -
3OAS80: 3-oxoacyl-[acyl-carrier-protein] synthase (n-C8:0) | H+ + Hexanoyl-ACP (n-C6:0ACP) + Malonyl-[acyl-carrier protein] => 3-Oxooctanoyl-[acyl-carrier protein] + acyl carrier protein + CO2 | cytosol | 2.3.1.41 | OK9_RS13555 and OK9_RS13535 | -
3OAR80: 3-oxoacyl-[acyl-carrier-protein] reductase (n-C8:0) | 3-Oxooctanoyl-[acyl-carrier protein] + H+ + NADPH <=> (R)-3-Hydroxyoctanoyl-[acyl-carrier protein] + NADP+ | cytosol | 1.1.1.100 | OK9_RS13540 or OK9_RS17605 | -
EAR6M7x: 6-methyl-trans-hept-2-enoyl-ACPNAD+ oxidoreductase (A-specific) | 6-methyl-trans-hept-2-enoyl-ACP + H+ + NADH => 6-methyl-heptanoyl-ACP + NAD+ | cytosol | 1.3.1.9 | OK9_RS11905 | -
3OAS6M7: 6-methyl-heptanoyl-ACPmalonyl-[acyl-carrier-protein] C-acyltransferase (decarboxylating) | 6-methyl-heptanoyl-ACP + H+ + Malonyl-[acyl-carrier protein] => 8-methyl-3-oxo-nonanoyl-ACP + acyl carrier protein + CO2 | cytosol | 2.3.1.41 | OK9_RS13555 and OK9_RS13535 | -
3OAR8M9: 8-methyl-3-oxo-nonanoyl-ACPNADP+ oxidoreductase | 8-methyl-3-oxo-nonanoyl-ACP + H+ + NADPH <=> 8-methyl-3-hydroxy-nonanoyl-ACP + NADP+ | cytosol | 1.1.1.100 | OK9_RS17605 or OK9_RS13540 | -
EAR80x: enoyl-[acyl-carrier-protein] reductase (NADH) (n-C8:0) | H+ + NADH + trans-Oct-2-enoyl-[acyl-carrier protein] => NAD+ + Octanoyl-ACP (n-C8:0ACP) | cytosol | 1.3.1.9 | OK9_RS11905 | -
3OAS100: 3-oxoacyl-[acyl-carrier-protein] synthase (n-C10:0) | H+ + Malonyl-[acyl-carrier protein] + Octanoyl-ACP (n-C8:0ACP) => 3-Oxodecanoyl-[acyl-carrier protein] + acyl carrier protein + CO2 | cytosol | 2.3.1.41 | OK9_RS13555 and OK9_RS13535 | -
3OAR100: 3-oxoacyl-[acyl-carrier-protein] reductase (n-C10:0) | 3-Oxodecanoyl-[acyl-carrier protein] + H+ + NADPH <=> (R)-3-Hydroxydecanoyl-[acyl-carrier protein] + NADP+ | cytosol | 1.1.1.100 | OK9_RS13540 or OK9_RS17605 | -
EAR8M9x: 8-methyl-trans-non-2-enoyl-ACPNAD+ oxidoreductase (A-specific) | 8-methyl-trans-non-2-enoyl-ACP + H+ + NADH => 8-methyl-nonanoyl-ACP + NAD+ | cytosol | 1.3.1.9 | OK9_RS11905 | -
3OAS8M9: 8-methyl-nonanoyl-ACPmalonyl-[acyl-carrier-protein] C-acyltransferase (decarboxylating) | 8-methyl-nonanoyl-ACP + H+ + Malonyl-[acyl-carrier protein] => 10-methyl-3-oxo-undecanoyl-ACP + acyl carrier protein + CO2 | cytosol | 2.3.1.41 | OK9_RS13555 and OK9_RS13535 | -
3OAR10M11: 10-methyl-3-oxo-undecanoyl-ACPNADP+ oxidoreductase | 10-methyl-3-oxo-undecanoyl-ACP + H+ + NADPH <=> 10-methyl-3-hydroxy-undecanoyl-ACP + NADP+ | cytosol | 1.1.1.100 | OK9_RS13540 or OK9_RS17605 | -
FACOAL140i: Fatty-Acid- Coenzyme A Ligase (Tetradecanoate) | ATP + CoA + tetradecanoate (n-C14:0) => AMP + Diphosphate + Tetradecanoyl-CoA (n-C14:0CoA) | cytosol | 6.2.1.3 | OK9_RS11330 | -
FACOAL160i: C160 Fatty Acid Activation | ATP + CoA + Hexadecanoate (n-C16:0) => AMP + Palmitoyl-CoA (n-C16:0CoA) + Diphosphate | cytosol | 6.2.1.3 | OK9_RS11330 | -
FACOAL161: Fatty-Acid- Coenzyme A Ligase (Hexadecenoate) | ATP + CoA + Hexadecenoate (n-C16:1) <=> AMP + Hexadecenoyl-CoA (n-C16:1CoA) + Diphosphate | cytosol | - | OK9_RS11330 | -
FACOAL180i: C180 Fatty Acid Activation | ATP + CoA + octadecanoate (n-C18:0) => AMP + Diphosphate + Stearoyl-CoA (n-C18:0CoA) | cytosol | 6.2.1.3 | OK9_RS11330 | -
FACOAL181i: C181 Fatty Acid Activation | ATP + CoA + octadecenoate (n-C18:1) => AMP + Octadecenoyl-CoA (n-C18:1CoA) + Diphosphate | cytosol | 6.2.1.3 | OK9_RS11330 | -
FACOALAI15: fatty-acid--CoA ligase (ANTEISO15) | ATP + CoA + Fatty acid (Anteiso-C15:0) <=> fa4coa,Anteiso-C15:0 CoA Anteisopentadecanoyl-CoA + AMP + Diphosphate | cytosol | 6.2.1.3 | OK9_RS11330 | -
FACOALAI17: fatty-acid--CoA ligase (ANTEISO17) | ATP + CoA + Fatty acid (Anteiso-C17:0) <=> fa12coa,Anteiso-C17:0 CoA Anteisoheptadecanoyl-CoA + AMP + Diphosphate | cytosol | 6.2.1.3 | OK9_RS11330 | -
FACOALI14: fatty-acid--CoA ligase (ISO14) | ATP + CoA + Fatty acid (Iso-C14:0) <=> AMP + fa1coa,Iso-C14:0 CoA Isotetradecanoyl-CoA + Diphosphate | cytosol | 6.2.1.3 | OK9_RS11330 | -
FACOALI15: fatty-acid--CoA ligase (ISO15) | ATP + CoA + Fatty acid (Iso-C15:0) <=> AMP + fa3coa,Iso-C15:0 CoA Isopentadecanoyl-CoA + Diphosphate | cytosol | 6.2.1.3 | OK9_RS11330 | -
FACOALI16: fatty-acid--CoA ligase (ISO16) | ATP + CoA + Fatty acid (iso-C16:0) <=> AMP + fa6coa,Iso-C16:0 CoA Isohexadecanoyl-CoA + Diphosphate | cytosol | 6.2.1.3 | OK9_RS11330 | -
FACOALI17: fatty-acid--CoA ligase (ISO17) | ATP + CoA + Fatty acid (Iso-C17:0) <=> AMP + fa11coa, Iso-C17:0 CoA Isoheptadecanoyl-CoA + Diphosphate | cytosol | 6.2.1.3 | OK9_RS11330 | -
KAS14: beta-ketoacyl-ACP synthase | Acetyl-ACP + H+ + Malonyl-[acyl-carrier protein] => acyl carrier protein + Acetoacetyl-ACP + CO2 | cytosol | 2.3.1.41 | OK9_RS13555 and OK9_RS13535 | -
3OAR40: 3-oxoacyl-[acyl-carrier-protein] reductase (n-C4:0) | Acetoacetyl-ACP + H+ + NADPH <=> (3R)-3-Hydroxyacyl-[acyl-carrier protein] + NADP+ | cytosol | 1.1.1.100 | OK9_RS13540 or OK9_RS17605 | -